Fructose and mannose metabolism in Pseudomonas putida LS46
Subsystem of AGORA2 Pseudomonas putida LS46, a genome-scale metabolic model of Pseudomonas putida LS46, version 2.01. It holds 6 reactions and 8 genes.
Reactions are grouped by the subsystem they have in other AGORA2 strains.

1. D-Fructose 1-Phosphate D-Glyceraldehyde-3-Phosphate-Lyase, EC 4.1.2.13
   D-Fructose 1-phosphate ⇌ Dihydroxyacetone phosphate + D-Glyceraldehyde  (cytoplasm)
   Genes: PPUTLS46_RS05845
   Rhea 30854; KEGG R02568; MetaNetX MNXR99460

2. Mannose-1-Phosphate Guanylyltransferase (GDP), EC 2.7.7.22
   GDP + H+ + D-Mannose 1-phosphate → GDP-alpha-D-mannose(2-) + phosphate  (cytoplasm)
   Genes: PPUTLS46_RS13175
   Rhea 12908; KEGG R00883; MetaNetX MNXR101376

3. GDP-D-mannose:NAD+ 6-oxidoreductase, EC 1.1.1.132
   GDP-alpha-D-mannose(2-) + H2O + 2 NAD+ ⇌ GDP-D-mannuronate + 3 H+ + 2 NADH  (cytoplasm)
   Genes: PPUTLS46_RS13230
   MetaNetX MNXR6837

4. Phosphomannomutase, EC 5.4.2.8
   D-Mannose 1-phosphate ⇌ D-Mannose 6-phosphate  (cytoplasm)
   Genes: PPUTLS46_RS17085
   Rhea 11143; KEGG R01818; MetaNetX MNXR101729

5. Mannose-6-Phosphate Isomerase, EC 5.3.1.8
   D-Mannose 6-phosphate ⇌ D-Fructose 6-phosphate  (cytoplasm)
   Genes: PPUTLS46_RS02200 or PPUTLS46_RS00870 or PPUTLS46_RS13175 or PPUTLS46_RS06345
   KEGG R01819; MetaNetX MNXR101382

6. D-Fructose-6-phosphate D-erythrose-4-phosphate-lyase, EC 4.1.2.22
   D-Fructose 6-phosphate + phosphate → Acetyl phosphate + D-Erythrose 4-phosphate + H2O  (cytoplasm)
   Genes: PPUTLS46_RS08435
   MetaNetX MNXR84793

Genes: PPUTLS46_RS13230, PPUTLS46_RS08435, PPUTLS46_RS05845, PPUTLS46_RS13175, PPUTLS46_RS02200, PPUTLS46_RS00870, PPUTLS46_RS06345, PPUTLS46_RS17085